L-isoleucine degradation I in an organism or community that the file does not name
Subsystem of ecoli_k12_genome (kshitijtandon/fisabio-gapseq-workshop), a genome-scale metabolic model of an organism or community that the file does not name. It holds 28 reactions and 7 genes.

1. Succinyl-CoA:acetyl-CoA C-acyltransferase (rxn00598_c0), EC 2.3.1.16
   CoA + 3-Oxoadipyl-CoA → Acetyl-CoA + Succinyl-CoA  (cytosol)
   Genes: NP_415915.1 or NP_416728.1 or NP_416844.1 or NP_417321.2 or YP_026272.1
   KEGG R00829; MetaNetX MNXR94967

2. acetyl-CoA:propanoyl-CoA 2-C-acetyltransferase (rxn00676_c0), EC 2.3.1.16
   Acetyl-CoA + Propionyl-CoA ⇌ CoA + 2-Methylacetoacetyl-CoA  (cytosol)
   Genes: NP_415915.1 or NP_416728.1 or NP_416844.1 or NP_417321.2 or YP_026272.1
   KEGG R00927; MetaNetX MNXR95195

3. butanoyl-CoA:acetyl-CoA C-butanoyltransferase (rxn00874_c0), EC 2.3.1.16, 2.3.1.9
   Acetyl-CoA + Butyryl-CoA ⇌ CoA + 3-Oxohexanoyl-CoA  (cytosol)
   Genes: NP_415915.1 or NP_416728.1 or NP_416844.1 or NP_417321.2 or YP_026272.1
   KEGG R01177; MetaNetX MNXR95196

4. Octanoyl-CoA:acetyl-CoA C-acyltransferase (rxn02680_c0), EC 2.3.1.16
   Acetyl-CoA + Octanoyl-CoA ⇌ CoA + 3-Oxodecanoyl-CoA  (cytosol)
   Genes: NP_415915.1 or NP_416728.1 or NP_416844.1 or NP_417321.2 or YP_026272.1
   KEGG R03778; MetaNetX MNXR95198

5. myristoyl-CoA:acetylCoA C-myristoyltransferase (rxn02804_c0), EC 2.3.1.16
   Acetyl-CoA + Myristoyl-CoA ⇌ CoA + 3-Oxopalmitoyl-CoA  (cytosol)
   Genes: NP_415915.1 or NP_416728.1 or NP_416844.1 or NP_417321.2 or YP_026272.1
   KEGG R03991; MetaNetX MNXR95203

6. Decanoyl-CoA:acetyl-CoA C-acyltransferase (rxn03243_c0), EC 2.3.1.16
   Acetyl-CoA + Decanoyl-CoA ⇌ CoA + 3-Oxododecanoyl-CoA  (cytosol)
   Genes: NP_415915.1 or NP_416728.1 or NP_416844.1 or NP_417321.2 or YP_026272.1
   KEGG R04742; MetaNetX MNXR95200

7. Hexanoyl-CoA:acetyl-CoA C-acyltransferase (rxn03248_c0), EC 2.3.1.16
   Acetyl-CoA + Hexanoyl-CoA ⇌ CoA + 3-Oxooctanoyl-CoA  (cytosol)
   Genes: NP_415915.1 or NP_416728.1 or NP_416844.1 or NP_417321.2 or YP_026272.1
   KEGG R04747; MetaNetX MNXR109092

8. rxn03796 (rxn03796_c0), EC 2.3.1.16
   CoA + Benzoyl acetyl-CoA ⇌ H+ + Acetyl-CoA + Benzoyl-CoA  (cytosol)
   Genes: NP_415915.1 or NP_416728.1 or NP_416844.1 or NP_417321.2 or YP_026272.1
   KEGG R05506; MetaNetX MNXR109642

9. Acyl-CoA:acetyl-CoA C-acyltransferase (rxn05831_c0), EC 2.3.1.16
   Acetyl-CoA + Acyl-CoA ⇌ CoA + 3-Oxoacyl-CoA  (cytosol)
   Genes: NP_415915.1 or NP_416728.1 or NP_416844.1 or NP_417321.2 or YP_026272.1
   KEGG R00391; MetaNetX MNXR100928

10. Lauroyl-CoA:acetyl-CoA C-acyltransferase (rxn06510_c0), EC 2.3.1.16
   Acetyl-CoA + Lauroyl-CoA ⇌ CoA + 3-Oxotetradecanoyl-CoA  (cytosol)
   Genes: NP_415915.1 or NP_416728.1 or NP_416844.1 or NP_417321.2 or YP_026272.1
   KEGG R03858; MetaNetX MNXR95201

11. rxn07681 (rxn07681_c0), EC 2.3.1.16
   Acetyl-CoA + OPC6-CoA ⇌ CoA + 3-Oxo-OPC8-CoA  (cytosol)
   Genes: NP_415915.1 or NP_416728.1 or NP_416844.1 or NP_417321.2 or YP_026272.1
   KEGG R07891; MetaNetX MNXR111474

12. rxn07685 (rxn07685_c0), EC 2.3.1.16
   Acetyl-CoA + OPC4-CoA ⇌ CoA + 3-Oxo-OPC6-CoA  (cytosol)
   Genes: NP_415915.1 or NP_416728.1 or NP_416844.1 or NP_417321.2 or YP_026272.1
   KEGG R07895; MetaNetX MNXR111478

13. rxn07689 (rxn07689_c0), EC 2.3.1.16
   Acetyl-CoA + (+)-7-Isojasmonic acid CoA ⇌ CoA + 3-Oxo-OPC4-CoA  (cytosol)
   Genes: NP_415915.1 or NP_416728.1 or NP_416844.1 or NP_417321.2 or YP_026272.1
   KEGG R07899; MetaNetX MNXR111482

14. rxn07727 (rxn07727_c0), EC 2.3.1.16
   Acetyl-CoA + (4Z,7Z,10Z,13Z,16Z,19Z)-Docosahexaenoyl-CoA ⇌ CoA + (6Z,9Z,12Z,15Z,18Z,21Z)-3-Oxotetracosahexa-6,9,12,15,18,21-enoyl-CoA  (cytosol)
   Genes: NP_415915.1 or NP_416728.1 or NP_416844.1 or NP_417321.2 or YP_026272.1
   KEGG R07937; MetaNetX MNXR111520

15. rxn07743 (rxn07743_c0), EC 2.3.1.16
   Acetyl-CoA + (4Z,7Z,10Z,13Z,16Z)-Docosapentaenoyl-CoA ⇌ CoA + (6Z,9Z,12Z,15Z,18Z)-3-Oxotetracosapenta-6,9,12,15,18-enoyl-CoA  (cytosol)
   Genes: NP_415915.1 or NP_416728.1 or NP_416844.1 or NP_417321.2 or YP_026272.1
   KEGG R07953; MetaNetX MNXR111536

16. 7-methyl-3-oxo-6-octenoyl-CoA:acetyl-CoA C-acyltransferase (rxn07880_c0), EC 2.3.1.16
   CoA + 7-Methyl-3-oxo-6-octenoyl-CoA ⇌ Acetyl-CoA + 5-Methylhex-4-enoyl-CoA  (cytosol)
   Genes: NP_415915.1 or NP_416728.1 or NP_416844.1 or NP_417321.2 or YP_026272.1
   KEGG R08091; MetaNetX MNXR111670

17. 3-methylcrotonyl-CoA:acetyl-CoA C-acyltransferase (rxn07884_c0), EC 2.3.1.16
   CoA + 5-Methyl-3-oxo-4-hexenoyl-CoA ⇌ H+ + Acetyl-CoA + Dimethylacryloyl-CoA  (cytosol)
   Genes: NP_415915.1 or NP_416728.1 or NP_416844.1 or NP_417321.2 or YP_026272.1
   KEGG R08095; MetaNetX MNXR111674

18. L-Leucine:2-oxoglutarate aminotransferase (rxn00806_c0), EC 2.6.1.42
   2-Oxoglutarate + L-Leucine ⇌ L-Glutamate + 4MOP  (cytosol)
   Genes: YP_026247.1
   KEGG R01090; MetaNetX MNXR96229

19. L-Valine:2-oxoglutarate aminotransferase (rxn00903_c0), EC 2.6.1.42
   2-Oxoglutarate + L-Valine ⇌ L-Glutamate + 3-Methyl-2-oxobutanoate  (cytosol)
   Genes: YP_026247.1
   KEGG R01214; MetaNetX MNXR96230

20. L-Isoleucine:2-oxoglutarate aminotransferase (rxn01575_c0), EC 2.6.1.42
   2-Oxoglutarate + L-Isoleucine ⇌ L-Glutamate + 3MOP  (cytosol)
   Genes: YP_026247.1
   KEGG R02199; MetaNetX MNXR96228

21. (S)-3-methyl-2-oxopentanoate:NAD+ 2-oxidoreductase (CoA-methylbutanoylating) (rxn02269_c0), EC 1.2.1.25
   NAD + CoA + 3MOP → CO2 + NADH + 2-Methylbutyryl-CoA  (cytosol)
   Genes: NP_415255.1
   MetaNetX MNXR102174

22. 3-methyl-2-oxobutanoate:NAD+ oxidoreductase (CoA-mehtylpropanoylating) (rxn00899_c0), EC 1.2.1.25
   NAD + CoA + 3-Methyl-2-oxobutanoate → CO2 + NADH + Isobutyryl-CoA  (cytosol)
   Genes: NP_415255.1
   KEGG R01210; MetaNetX MNXR102173

23. 4-methyl-2-oxopentanoate:NAD+ oxidoreductase (CoA-mehtylpropanoylating) (rxn01207_c0), EC 1.2.1.25
   NAD + CoA + 4MOP → CO2 + NADH + Isovaleryl-CoA  (cytosol)
   Genes: NP_415255.1
   KEGG R01651; MetaNetX MNXR102172

24. (S)-3-Hydroxybutanoyl-CoA hydro-lyase (rxn02167_c0), EC 4.2.1.55
   (S)-3-Hydroxybutyryl-CoA ⇌ H2O + Crotonyl-CoA  (cytosol)
   KEGG R03026; MetaNetX MNXR97883

25. (3R)-3-Hydroxybutanoyl-CoA hydro-lyase (rxn02168_c0), EC 4.2.1.55
   (R)-3-Hydroxybutanoyl-CoA ⇌ H2O + Crotonyl-CoA  (cytosol)
   KEGG R03027; MetaNetX MNXR107898

26. rxn03874 (rxn03874_c0), EC 4.2.1.55
   H2O + H+ + Crotonyl-CoA ⇌ 3-Hydroxybutanoyl-CoA  (cytosol)
   KEGG R05595; MetaNetX MNXR109706

27. acetyl-CoA C-acyltransferase, putative / 3-ketoacyl-CoA thiolase, putative (rxn03288_c0), EC 2.3.1.16
   CoA + 3alpha,7alpha-Dihydroxy-5beta-24-oxocholestanoyl-CoA → Propionyl-CoA + Chenodeoxyglycocholoyl-CoA  (cytosol)
   Genes: NP_415915.1 or NP_416728.1 or NP_416844.1 or NP_417321.2 or YP_026272.1

28. 3-ketoacyl-CoA thiolase (rxn08767_c0), EC 2.3.1.16
   CoA + 3-Oxostearoyl-CoA → H+ + Acetyl-CoA + Palmitoyl-CoA  (cytosol)
   Genes: NP_415915.1 or NP_416728.1 or NP_416844.1 or NP_417321.2 or YP_026272.1

Genes: NP_415915.1, NP_416728.1, NP_416844.1, NP_417321.2, YP_026272.1, YP_026247.1, NP_415255.1